One subsystem of AGORA2 Escherichia coli PA15, a genome-scale metabolic model of Escherichia coli PA15, version 2.01: 15 reactions and 11 genes.

- L-Aspartate 4-semialdehyde + Pyruvate <=> 4-hydroxy-tetrahydrodipicolinate + Water + proton in the cytosol. 4-hydroxy-tetrahydrodipicolinate synthase, encoded by 1005496.3.3436.peg.
- 4-hydroxy-tetrahydrodipicolinate + proton + Nicotinamide adenine dinucleotide - reduced <=> Water + Nicotinamide adenine dinucleotide + 2,3,4,5-Tetrahydrodipicolinate in the cytosol. 4-hydroxy-tetrahydrodipicolinate reductase, encoded by 1005496.3.236.peg.
- Water + Succinyl-CoA + 2,3,4,5-Tetrahydrodipicolinate => Coenzyme A + N-Succinyl-2-L-amino-6-oxoheptanedioate in the cytosol. tetrahydrodipicolinate succinylase (EC 2.3.1.117), encoded by 1005496.3.375.peg.
- 2-Oxoglutarate + N-Succinyl-LL-2,6-diaminoheptanedioate <=> L-glutamate + N-Succinyl-2-L-amino-6-oxoheptanedioate in the cytosol. succinyldiaminopimelate transaminase (EC 2.6.1.17), encoded by 1005496.3.4326_8.peg.
- 5-Aminopentanoate + 2-Oxoglutarate <=> L-glutamate + 5-Oxopentanoate in the cytosol. 5-aminopentanoate:2-oxoglutarate aminotransferase (EC 2.6.1.48), no gene assigned.
- Water + Nicotinamide adenine dinucleotide + 5-Oxopentanoate <=> Glutarate + 2 proton + Nicotinamide adenine dinucleotide - reduced in the cytosol. glutarate-semialdehyde:NAD+ oxidoreductase (EC 1.2.1.20), no gene assigned.
- ATP + Coenzyme A + Glutarate => ADP + glutaryl-CoA(5-) + hydrogenphosphate in the cytosol. glutaryl-CoA synthetase (EC 6.2.1.6), no gene assigned.
- Water + N6-Acetyl-LL-2,6-diaminoheptanedioate <=> LL-2,6-Diaminoheptanedioate + Acetate in the cytosol. N-acetyl-L,L-diaminopimelate deacetylase (EC 3.5.1.47), encoded by 1005496.3.4871_17.peg.
- LL-2,6-Diaminoheptanedioate <=> meso-2,6-Diaminoheptanedioate in the cytosol. diaminopimelate epimerase (EC 5.1.1.7), encoded by ECPA15_RS26430.
- meso-2,6-Diaminoheptanedioate + proton => Carbon dioxide + L-lysine in the cytosol. diaminopimelate decarboxylase (EC 4.1.1.20), encoded by 1005496.3.3072_21.peg.
- L-lysine <=> (3S)-3,6-Diaminohexanoate in the cytosol. Lysine 2,3-aminomutase (EC 5.4.3.2), encoded by ECPA15_RS28270.
- proton + L-lysine => 1,5-Diaminopentane + Carbon dioxide in the cytosol. lysine decarboxylase (EC 4.1.1.18), encoded by ECPA15_RS28190 or ECPA15_RS02115.
- 1,5-Diaminopentane + 2-Oxoglutarate => L-glutamate + Water + proton + Piperideine in the cytosol. Cadaverine aminotranferase, no gene assigned.
- 2 Water + Nicotinamide adenine dinucleotide + Piperideine => 5-Aminopentanoate + proton + Nicotinamide adenine dinucleotide - reduced in the cytosol. Piperideine dehydrogenase (EC 1.5.1), no gene assigned.
- Water + N-Succinyl-LL-2,6-diaminoheptanedioate => LL-2,6-Diaminoheptanedioate + Succinate in the cytosol. succinyl-diaminopimelate desuccinylase (EC 3.5.1.18), encoded by 1005496.3.3429.peg.

Subsystem: Lysine metabolism